Generated from BioCyc Pathway/Genome Database (eriwitt/SBMLComp): pyrimidine deoxyribonucleotides de novo biosynthesis III
Organism: an organism or community that the file does not name
4 reactions and 3 genes.
The model file names no subsystems; reactions are grouped by the subsystem or pathway that their identifiers have in BiGG, VMH, KEGG or MetaCyc, so a group may be only a fragment of its pathway.

- dUMP + a 5,10-methylene-tetrahydrofolate + NADPH + H+ ⇌ dTMP + a tetrahydrofolate + NADP+ in the CCO-CYTOSOL. 5,10-methylenetetrahydrofolate,FADH2:dUMP C-methyltransferase (EC 2.1.1.148), encoded by SFUM_RS21245.
- dUDP + ATP ⇌ dUTP + ADP in the CCO-CYTOSOL. ATP:nucleoside-diphosphate phosphatransferase (EC 2.7.4.6), encoded by SFUM_RS02570.
- UDP + a reduced thioredoxin → dUDP + an oxidized thioredoxin + H2O in the CCO-CYTOSOL. UDPREDUCT-RXN (EC 1.17.4.1), encoded by SFUM_RS01325.
- dCDP + an oxidized thioredoxin + H2O ⇌ CDP + a reduced thioredoxin in the CCO-CYTOSOL. CDPREDUCT-RXN (EC 1.17.4.1), encoded by SFUM_RS01325.

Genes: SFUM_RS02570, SFUM_RS01325, SFUM_RS21245